One subsystem of AGORA2 Staphylococcus aureus subsp aureus 21195, a genome-scale metabolic model of Staphylococcus aureus subsp aureus 21195, version 2.01: 4 reactions and 5 genes.

1. acetolactate decarboxylase, EC 4.1.1.5
   (S)-2-Acetolactate + proton => (R)-Acetoin + Carbon dioxide  (cytosol)
   Genes: SA21195_RS13555 or SA21195_RS10200

2. acetoin dehydrogenase complex, EC 2.3.1.190
   (R)-Acetoin + Coenzyme A + Nicotinamide adenine dinucleotide <=> Acetaldehyde + Acetyl-CoA + proton + Nicotinamide adenine dinucleotide - reduced  (cytosol)

3. R R butanediol dehydrogenase, EC 1.1.1.4
   R R 2 3 Butanediol + Nicotinamide adenine dinucleotide <=> (R)-Acetoin + proton + Nicotinamide adenine dinucleotide - reduced  (cytosol)
   Genes: SA21195_RS09975

4. acyl-CoA dehydrogenase (butanoyl-CoA), EC 1.3.8.1
   crotonoyl-CoA(4-) + proton + Nicotinamide adenine dinucleotide - reduced <=> Butanoyl-CoA + Nicotinamide adenine dinucleotide  (cytosol)
   Genes: SA21195_RS10545 or SA21195_RS09735

Genes: SA21195_RS13555, SA21195_RS10200, SA21195_RS10545, SA21195_RS09735, SA21195_RS09975

Subsystem: Butanoate metabolism